A KEGG organism pathway
Organism: Wolbachia endosymbiont of Dipetalonema caudispina (Prokaryotes > Bacteria > Alphaproteobacteria > Wolbachia)
Derived from the reference map by orthology, which does not show that the pathway is active here.

## Interactions and regulation (reference wiring, genes placed by orthology)
* GOY14_01395 [pleD] is linked to 3',5'-Cyclic diGMP (relation type not given).

## Genes
* GOY14_02310: phosphate ABC transporter substrate-binding protein [K02040]
* GOY14_02250: Do family serine endopeptidase [K04771; EC 3.4.21.107]
* GOY14_02685: heme A synthase [K02259; EC 1.17.99.9]
* dnaA (GOY14_01735): chromosomal replication initiator protein DnaA [K02313]
* GOY14_01730: glutamine synthetase [K01915; EC 6.3.1.2]
* GOY14_01395: PleD family two-component system response regulator [K02488; EC 2.7.7.65]
* petA (GOY14_00375): ubiquinol-cytochrome c reductase iron-sulfur subunit [K00411; EC 7.1.1.8]
* GOY14_01440: cytochrome b [K00412]
* GOY14_01435: cytochrome c1 [K00413]
* GOY14_02880: c-type cytochrome [K08738]
* GOY14_02540: hypothetical protein [K12340]

Name of this pathway: Two-component system - Wolbachia endosymbiont of Dipetalonema caudispina
KEGG pathway weu02020
Class: Environmental Information Processing > Signal transduction

Two-component signal transduction systems enable bacteria to sense, respond, and adapt to changes in their environment or in their intracellular state. Each two-component system consists of a sensor protein-histidine kinase (HK) and a response regulator (RR). In the prototypical two-component pathway, the sensor HK phosphorylates its own conserved His residue in response to a signal(s) in the environment. Subsequently, the phosphoryl group of HK is transferred onto a specific Asp residue on the RR. The activated RR can then effect changes in cellular physiology, often by regulating gene expression. Two-component pathways thus often enable cells to sense and respond to stimuli by inducing changes in transcription.
